Path2Models BMID000000141341: Thiamine metabolism
Organism: Bordetella parapertussis (strain 12822 / ATCC BAA-587 / NCTC 13253)
9 reactions and 12 genes.
The model assigns no subsystems; reactions are grouped by the KEGG pathway of their KEGG reaction, so a group may be only a fragment of its pathway. Arrows are two-way because the pipeline did not curate directions.

reaction | equation | compartment | EC | gene rule | PMID
MNXR48815_i: L-cysteine:[ThiI] sulfurtransferase | L-cysteine zwitterion + [Enzyme]-cysteine ⇌ L-alanine zwitterion + [Enzyme]-S-sulfanylcysteine | intracellular | 2.8.1.7 | BPP2028 | -
MNXR55840_i: ATP:4-amino-2-methyl-5-phosphomethylpyrimidine phosphotransferase | 2-Methyl-4-amino-5-hydroxymethylpyrimidine diphosphate + ADP ⇌ ATP + 4-amino-2-methyl-5-phosphonatomethylpyrimidine(2-) | intracellular | 2.7.4.7 | BPP3934 or BPP3987 or MetaCyc_BPP3934_MONOMER or MetaCyc_BPP3987_MONOMER | -
MNXR2985_i: ATP:4-amino-5-hydroxymethyl-2-methylpyrimidine 5-phosphotransferase | H(+) + ADP + 4-amino-2-methyl-5-phosphonatomethylpyrimidine(2-) ⇌ ATP + 4-amino-5-hydroxymethyl-2-methylpyrimidine | intracellular | 2.7.1.49 | BPP3934 or BPP3987 or MetaCyc_BPP3987_MONOMER | -
MNXR15334_i: R03472 | 4-amino-5-hydroxymethyl-2-methylpyrimidine ⇌ 5-amino-1-(5-phosphonato-D-ribosyl)imidazol-3-ium | intracellular | - | BPP0301 | -
MNXR55960_i: 2-methyl-4-amino-5-hydroxymethylpyrimidine-diphosphate:4-methyl-5-(2-phosphoethyl)-thiazole 2-methyl-4-aminopyridine-5-methenyltransferase | H(+) + 2-Methyl-4-amino-5-hydroxymethylpyrimidine diphosphate + 4-methyl-5-(2-phosphonatooxyethyl)thiazole(2-) ⇌ diphosphate(3-) + thiamine(1+) monophosphate(2-) | intracellular | 2.5.1.3 | BPP3935 or MetaCyc_BPP3935_MONOMER | -
MNXR55959_i: ATP:thiamin-phosphate phosphotransferase | ATP + thiamine(1+) monophosphate(2-) ⇌ ADP + Thiamine diphosphate | intracellular | 2.7.4.16 | BPP0860 or MetaCyc_BPP0860_MONOMER | -
MNXR55934_i: Thiamin diphosphate phosphohydrolase | H2O + Thiamine diphosphate ⇌ H(+) + thiamine(1+) monophosphate(2-) + phosphate | intracellular | 3.6.1.15 | BPP0860 | -
MNXR1819_i: 1-Deoxy-D-xylulose-5-phosphate pyruvate-lyase (carboxylating) | H(+) + pyruvate + D-glyceraldehyde 3-phosphate ⇌ CO(2) + 1-deoxy-D-xylulose 5-phosphate(2-) | intracellular | 2.2.1.7 | BPP2464 or MetaCyc_BPP2464_MONOMER | -
MNXR2946_i: ATP:4-methyl-5-(2-hydroxyethyl)-thiazole 2-phosphotransferase | H(+) + ADP + 4-methyl-5-(2-phosphonatooxyethyl)thiazole(2-) ⇌ ATP + 5-(2-hydroxyethyl)-4-methylthiazole | intracellular | 2.7.1.50 | - | -

Genes: BPP0860, MetaCyc_BPP0860_MONOMER, BPP2028, BPP0301, BPP3934, BPP3987, MetaCyc_BPP3934_MONOMER, MetaCyc_BPP3987_MONOMER, BPP3935, MetaCyc_BPP3935_MONOMER, BPP2464, MetaCyc_BPP2464_MONOMER